One subsystem of Model Exported from COBRA Toolbox (emilpaulitz/PCM), a genome-scale metabolic model of Arabidopsis thaliana: 6 reactions and 21 genes.

1. 1-deoxy-D-xylulose-5-phosphate_isomeroreductase, EC 1.1.1.267
   NADP+ + 2-C-Methyl-D-erythritol_4-phosphate ⇌ NADPH + H+, proton + 1-Deoxy-D-xylulose_5-phosphate  (chloroplast)
   Genes: H0E87_022348 or H0E87_025810 or lcl_JACEGQ020000012.1_prot_KAH8493049.1_716 or lcl_JACEGQ020000012.1_prot_KAH8493050.1_717 or lcl_JACEGQ020000015.1_prot_KAH8486957.1_767

2. 1-deoxy-D-xylulose-5-phosphate_synthase, EC 2.2.1.7
   Pyruvate + H+, proton + Glyceraldehyde 3-phosphate → CO2, carbon dioxide + 1-Deoxy-D-xylulose_5-phosphate  (chloroplast)
   Genes: H0E87_012400 or H0E87_014480 or H0E87_015223 or H0E87_018308 or lcl_JACEGQ020000008.1_prot_KAH8499896.1_316 or lcl_JACEGQ020000010.1_prot_KAH8495075.1_167

3. 2-C-methyl-D-erythritol 4-phosphate cytidylyltransferase, EC 2.7.7.60
   Cytidine triphosphate + H+, proton + 2-C-Methyl-D-erythritol_4-phosphate ⇌ Diphosphate, Pyrophosphate + 4-Cytidine_5-diphospho-2-C-methyl-D-erythritol  (chloroplast)

4. CDP-ME_kinase, EC 2.7.1.148
   Adenosine 5-triphosphate + 4-Cytidine_5-diphospho-2-C-methyl-D-erythritol → Adenosine 5-diphosphate + H+, proton + 2-Phospho-4-cytidine_5-diphospho-2-C-methyl-D-erythritol  (chloroplast)
   Genes: H0E87_001836 or H0E87_017997

5. (E)-4-hydroxy-3-methylbut-2-enyl-diphosphate synthase, EC 1.17.7.1
   H+, proton + 2 Reduced ferredoxin + 2-C-Methyl-D-erythritol 2 4-cyclodiphosphate → H2O, water + 2 Oxidized ferredoxin + [PR0101] 1-Hydroxy-2-methyl-2-butenyl_4-diphosphate  (chloroplast)
   Genes: lcl_JACEGQ020000004.1_prot_KAH8510120.1_294 or lcl_JACEGQ020000004.1_prot_KAH8510121.1_295 or lcl_JACEGQ020000004.1_prot_KAH8510122.1_296 or lcl_JACEGQ020000009.1_prot_KAH8499391.1_1706 or lcl_JACEGQ020000009.1_prot_KAH8499392.1_1707 or lcl_JACEGQ020000009.1_prot_KAH8499393.1_1708 or lcl_JACEGQ020000009.1_prot_KAH8499394.1_1709

6. dimethylallyltranstransferase_d0, EC 2.5.1.1
   [PR0101] Isopentenyl_diphosphate + Dimethylallyl_diphosphate → Diphosphate, Pyrophosphate + Geranyl_diphosphate  (chloroplast)
   Genes: H0E87_010500

Genes: H0E87_012400, H0E87_014480, H0E87_015223, H0E87_018308, lcl_JACEGQ020000008.1_prot_KAH8499896.1_316, lcl_JACEGQ020000010.1_prot_KAH8495075.1_167, H0E87_022348, H0E87_025810, lcl_JACEGQ020000012.1_prot_KAH8493049.1_716, lcl_JACEGQ020000012.1_prot_KAH8493050.1_717, lcl_JACEGQ020000015.1_prot_KAH8486957.1_767, H0E87_001836, H0E87_017997, lcl_JACEGQ020000004.1_prot_KAH8510120.1_294, lcl_JACEGQ020000004.1_prot_KAH8510121.1_295, lcl_JACEGQ020000004.1_prot_KAH8510122.1_296, lcl_JACEGQ020000009.1_prot_KAH8499391.1_1706, lcl_JACEGQ020000009.1_prot_KAH8499392.1_1707, lcl_JACEGQ020000009.1_prot_KAH8499393.1_1708, lcl_JACEGQ020000009.1_prot_KAH8499394.1_1709, H0E87_010500

Subsystem: terpenoid backbone biosynthesis, MEP/DOXP pathway